R_gnavus (DriesClose/Validation-PaRMMoSaHN): L-dopa degradation II (bacterial)
Organism: an organism or community that the file does not name
6 reactions and 1 gene.

1. L-Tryptophan decarboxy-lyase (rxn00484_c0), EC 4.1.1.105
   H+ + L-Tryptophan -> CO2 + Tryptamine  (cytosol)
   Genes: BPNJPA_01635

2. L-phenylalanine carboxy-lyase (phenylethylamine-forming) (rxn00497_c0), EC 4.1.1.28, 4.1.1.26, 4.1.1.27
   H+ + L-Phenylalanine -> CO2 + Phenethylamine  (cytosol)
   Genes: BPNJPA_01635

3. L-tyrosine carboxy-lyase (tyramine-forming) (rxn00529_c0), EC 4.1.1.28, 4.1.1.25
   H+ + L-Tyrosine -> CO2 + Tyramine  (cytosol)
   Genes: BPNJPA_01635

4. 3,4-Dihydroxy-L-phenylalanine carboxy-lyase (rxn01499_c0), EC 4.1.1.28, 4.1.1.25
   H+ + L-Dopa -> CO2 + Dopamine  (cytosol)
   Genes: BPNJPA_01635

5. 5-Hydroxy-L-tryptophan decarboxy-lyase (rxn01948_c0), EC 4.1.1.28, 4.1.1.26, 4.1.1.27
   H+ + 5-Hydroxy-L-tryptophan -> CO2 + Serotonin  (cytosol)
   Genes: BPNJPA_01635

6. 5-Hydroxykynurenamine decarboxy-lyase (rxn03360_c0), EC 4.1.1.28, 4.1.1.26, 4.1.1.27
   H+ + 5-Hydroxykynurenine -> CO2 + 5-Hydroxykynurenamine  (cytosol)
   Genes: BPNJPA_01635